Path2Models BMID000000140552: genome-scale metabolic model of Ureaplasma parvum serovar 3 (strain ATCC 27815 / 27 / NCTC 11736)
Generated automatically from KEGG and MetaCyc with the SuBliMinaL Toolbox for the Path2Models project (PMID 24180668). The file also holds 511 placeholder transport steps without genes, one for each metabolite, which are not listed.

The model has 405 reactions, 964 metabolites and 235 genes. Metabolites by compartment: intracellular 466, extracellular 465, biomass 33.
The model assigns no subsystems; reactions are grouped by the KEGG pathway of their KEGG reaction, so a group may be only a fragment of its pathway. Arrows are two-way because the pipeline did not curate directions.

Subsystems (reactions, genes):
- Reactions with no subsystem: 136, 62
- Purine metabolism: 50, 40
- Pyrimidine metabolism: 49, 32
- Aminoacyl-tRNA biosynthesis: 25, 46
- One carbon pool by folate: 20, 7
- Glycolysis / Gluconeogenesis: 19, 17
- Nicotinate and nicotinamide metabolism: 15, 10
- Pentose phosphate pathway: 13, 15
- Pyruvate metabolism: 13, 7
- Methane metabolism: 12, 13
- Carbon fixation in photosynthetic organisms: 11, 12
- Carbon fixation pathways in prokaryotes: 11, 9
- Fructose and mannose metabolism: 9, 8
- Glycerophospholipid metabolism: 9, 13
- Glycerolipid metabolism: 7, 8
- Folate biosynthesis: 7, 2
- Porphyrin and chlorophyll metabolism: 7, 5
- Glyoxylate and dicarboxylate metabolism: 7, 2
- Citrate cycle (TCA cycle): 6, 0
- Cysteine and methionine metabolism: 5, 7
- Selenocompound metabolism: 5, 3
- Glutathione metabolism: 5, 3
- Galactose metabolism: 5, 2
- Alanine, aspartate and glutamate metabolism: 5, 2
- Glycine, serine and threonine metabolism: 4, 3
- Arginine and proline metabolism: 4, 9
- Butanoate metabolism: 4, 0
- Riboflavin metabolism: 3, 1
- Cyanoamino acid metabolism: 3, 2
- Tyrosine metabolism: 3, 1
- Amino sugar and nucleotide sugar metabolism: 2, 2
- Taurine and hypotaurine metabolism: 2, 4
- Arachidonic acid metabolism: 2, 1
- Propanoate metabolism: 2, 2
- Thiamine metabolism: 2, 2
- Tryptophan metabolism: 2, 1
- Pantothenate and CoA biosynthesis: 2, 1
- Inositol phosphate metabolism: 1, 2
- Pentose and glucuronate interconversions: 1, 2
- Atrazine degradation: 1, 7
- Terpenoid backbone biosynthesis: 1, 1
- Biosynthesis of ansamycins: 1, 1
- Starch and sucrose metabolism: 1, 1
- Histidine metabolism: 1, 1
- Fatty acid degradation: 1, 1
- Phenylalanine metabolism: 1, 0
- Benzoate degradation: 1, 0
- Dioxin degradation: 1, 0
- Xylene degradation: 1, 0

Biomass reaction BIOMASS_REACTION: glycine + L-tyrosine zwitterion + L-aspartate(1-) + L-lysinium(1+) + L-threonine zwitterion + L-isoleucine zwitterion + L-leucine zwitterion + L-valine zwitterion + L-argininium(1+) + L-asparagine zwitterion + glutamate(1-) + L-glutamine zwitterion + L-proline + L-histidine zwitterion + L-alanine zwitterion + L-serine + L-cysteine zwitterion + L-methionine zwitterion + L-phenylalanine + L-tryptophan zwitterion + AMP + GMP(3-) + CMP + UMP(2-) + dAMP + dGMP(2-) + dCMP(2-) + dTMP + glycogen + ATP => ADP + phosphate + biomass